Glycolysis/gluconeogenesis in Staphylococcus aureus subsp aureus VC40
Subsystem of AGORA2 Staphylococcus aureus subsp aureus VC40, a genome-scale metabolic model of Staphylococcus aureus subsp aureus VC40, version 2.01. It holds 33 reactions and 32 genes.

reaction | equation | compartment | EC | gene rule | PMID
6PHBG: 6-phospho-beta-glucosidase | H2O + Salicin 6-phosphate → 2-(Hydroxymethyl)phenol + D-Glucose 6-phosphate | cytosol | 3.2.1.86 | SAVC_RS01120 | -
G6PI: alpha-D-Glucose 6-phosphate ketol-isomerase | D-Glucose 6-phosphate ⇌ beta-D-glucose 6-phosphate | cytosol | 5.3.1.9 | SAVC_RS04285 | -
G6PI3: beta-D-Glucose 6-phosphate ketol-isomerase | beta-D-glucose 6-phosphate ⇌ D-Fructose 6-phosphate | cytosol | 5.3.1.9 | SAVC_RS04285 | -
PFK: Phosphofructokinase | ATP + D-Fructose 6-phosphate → ADP + D-Fructose 1,6-bisphosphate + H+ | cytosol | 2.7.1.11 | 1028799.3.1535_22.peg | -
FBA: Fructose-Bisphosphate Aldolase | D-Fructose 1,6-bisphosphate ⇌ Dihydroxyacetone phosphate + Glyceraldehyde 3-phosphate | cytosol | 4.1.2.13 | 1028799.3.1885_5.peg or 1028799.3.2366_4.peg | -
TPI: Triose-Phosphate Isomerase | Dihydroxyacetone phosphate ⇌ Glyceraldehyde 3-phosphate | cytosol | 5.3.1.1 | 1028799.3.697_45.peg | -
GAPD: Glyceraldehyde-3-Phosphate Dehydrogenase | Glyceraldehyde 3-phosphate + NAD+ + phosphate ⇌ 3-Phospho-D-glyceroyl phosphate + H+ + NADH | cytosol | 1.2.1.12, 1.2.1.59 | - | -
ACYP: Acylphosphatase | 3-Phospho-D-glyceroyl phosphate + H2O → 3-Phospho-D-glycerate + H+ + phosphate | cytosol | 3.6.1.7 | SAVC_RS06700 | -
PGK: Phosphoglycerate Kinase | 3-Phospho-D-glycerate + ATP ⇌ 3-Phospho-D-glyceroyl phosphate + ADP | cytosol | 2.7.2.3 | 1028799.3.696_30.peg | -
GAPD_NADP: D-Glyceraldehyde-3-phosphate:NADP+ oxidoreductase(phosphorylating) | Glyceraldehyde 3-phosphate + NADP+ + phosphate ⇌ 3-Phospho-D-glyceroyl phosphate + H+ + NADPH | cytosol | 1.2.1.13, 1.2.1.59 | 1028799.3.1761_12.peg | -
PGM: Phosphoglycerate Mutase | D-Glycerate 2-phosphate ⇌ 3-Phospho-D-glycerate | cytosol | 5.4.2.1, 5.4.2.11, 5.4.2.12 | 1028799.3.2178_33.peg or 1028799.3.698_34.peg | -
FBP: Fructose-Bisphosphatase | D-Fructose 1,6-bisphosphate + H2O → D-Fructose 6-phosphate + phosphate | cytosol | 3.1.3.11 | 1028799.3.2275_9.peg | -
PGI: Glucose-6-Phosphate Isomerase | D-Glucose 6-phosphate ⇌ D-Fructose 6-phosphate | cytosol | 5.3.1.9 | 1028799.3.791_27.peg | -
PGMT: Phosphoglucomutase | D-Glucose 1-phosphate ⇌ D-Glucose 6-phosphate | cytosol | 5.4.2.2, 5.4.2.5, 5.4.2.8 | - | -
6PHBG2: Salicin 6 phosphate glucohydrolase | H2O + Salicin 6-phosphate → 2-(Hydroxymethyl)phenol + beta-D-glucose 6-phosphate | cytosol | 3.2.1.86 | SAVC_RS01120 | -
AB6PGH: Arbutin 6-phosphate glucohydrolase | Arbutin 6-phosphate + H2O → D-Glucose 6-phosphate + Hydroquinone | cytosol | 3.2.1.86 | SAVC_RS01120 | -
AB6PGH2: Arbutin 6-phosphate glucohydrolase | Arbutin 6-phosphate + H2O → beta-D-glucose 6-phosphate + Hydroquinone | cytosol | 3.2.1.86 | SAVC_RS01120 | -
ALCD2x: alcohol dehydrogenase (ethanol) | Ethanol + NAD+ ⇌ Acetaldehyde + H+ + NADH | cytosol | 1.1.1.1, 1.1.1.71 | SAVC_RS00535 or SAVC_RS02885 | -
ALDD2x: Aldehyde Dehydrogenase (Acetaldehyde, NAD) | Acetaldehyde + H2O + NAD+ → Acetate + 2 H+ + NADH | cytosol | 1.2.1.3, 1.2.1.5 | SAVC_RS10340 or SAVC_RS09645 | -
ACS: Acetyl Coenzyme A Synthetase | Acetate + ATP + CoA → Acetyl-CoA + AMP + Diphosphate | cytosol | 6.2.1.1 | SAVC_RS08415 | -
PDHbr: pyruvate dehydrogenase (dihydrolipoamide) reversible | S-Acetyldihydrolipoamide + CoA ⇌ Acetyl-CoA + dihydrolipoamide | cytosol | 2.3.1.12 | SAVC_RS04975 | -
PDHc: pyruvate dehydrogenase (dihydrolipoamide dehydrogenase) | dihydrolipoamide + NAD+ → H+ + lipoamide + NADH | cytosol | 1.8.1.4 | SAVC_RS07325 or SAVC_RS04980 or SAVC_RS02775 | -
THMPPC: Thiamin diphosphate carboxylase | Acetaldehyde + Thiamine diphosphate ⇌ Hydroxy ethyl Thiamin diphosphate | cytosol | - | SAVC_RS00730 | -
ALDD8x: aldehyde dehydrogenase D glyceraldehyde NAD | D-Glyceraldehyde + H2O + NAD+ → D-glycerate + 2 H+ + NADH | cytosol | - | SAVC_RS10340 or SAVC_RS09645 | -
BGLA1: 6-phospho-beta-glucosidase | 6-Phospho-beta-D-glucosyl-(1,4)-D-glucose + H2O → D-Glucose 6-phosphate + D-glucose | cytosol | 3.2.1.86 | SAVC_RS01120 | -
GALM1r: aldose 1-epimerase (glucose), reversible | beta D-glucose ⇌ D-glucose | cytosol | 5.1.3.3 | SAVC_RS11550 | -
HEX1: Hexokinase (D-Glucose:ATP) | ATP + D-glucose → ADP + D-Glucose 6-phosphate + H+ | cytosol | 2.7.1.1, 2.7.1.2 | SAVC_RS07470 | -
ENO: Enolase | D-Glycerate 2-phosphate ⇌ H2O + Phosphoenolpyruvate | cytosol | 4.2.1.11 | 1028799.3.699_3.peg | -
PYK: Pyruvate Kinase | ADP + H+ + Phosphoenolpyruvate → ATP + Pyruvate | cytosol | 2.7.1.40 | 1028799.3.1534_36.peg | -
LDH_L: L-Lactate Dehydrogenase | L-lactate + NAD+ ⇌ H+ + NADH + Pyruvate | cytosol | 1.1.1.27 | SAVC_RS00985 or SAVC_RS12995 | -
FRUK: fructose-1-phosphate kinase | ATP + D-Fructose 1-phosphate → ADP + D-Fructose 1,6-bisphosphate + H+ | cytosol | 2.7.1.56 | SAVC_RS03365 and SAVC_RS10780 | -
HEXb: ATPD-glucose 6-phosphotransferase | ATP + beta D-glucose → ADP + beta-D-glucose 6-phosphate + H+ | cytosol | 2.7.1.1 | SAVC_RS07470 | -
PFK_2: Phosphofructokinase | ATP + D-Tagatose 6-phosphate → ADP + H+ + D-Tagatose 1,6-biphosphate | cytosol | 2.7.1.11 | (SAVC_RS10780 and SAVC_RS03365) or SAVC_RS08220 | -

Genes: SAVC_RS01120, SAVC_RS08415, SAVC_RS06700, SAVC_RS00535, SAVC_RS02885, SAVC_RS10340, SAVC_RS09645, 1028799.3.699_3.peg, 1028799.3.1885_5.peg, 1028799.3.2366_4.peg, 1028799.3.2275_9.peg, SAVC_RS03365, SAVC_RS10780, SAVC_RS04285, SAVC_RS11550, 1028799.3.1761_12.peg, SAVC_RS07470, SAVC_RS00985, SAVC_RS12995, SAVC_RS04975, SAVC_RS07325, SAVC_RS04980, SAVC_RS02775, 1028799.3.1535_22.peg, SAVC_RS08220, 1028799.3.791_27.peg, 1028799.3.696_30.peg, 1028799.3.2178_33.peg, 1028799.3.698_34.peg, 1028799.3.1534_36.peg, SAVC_RS00730, 1028799.3.697_45.peg